One subsystem of AGORA2 Lactobacillus delbrueckii subsp bulgaricus ND02, a genome-scale metabolic model of Lactobacillus delbrueckii subsp bulgaricus ND02, version 2.01: 10 reactions and 8 genes.
Reactions are grouped by the subsystem they have in other AGORA2 strains.

- Acetyl-CoA + Butanoyl-CoA <-> 3-Oxohexanoyl-CoA + CoA in the cytoplasm. acetyl-CoA C-acyltransferase (butanoyl-CoA) (r) (EC 2.3.1.16), encoded by LDBND_RS04000 or WP_013439428.1 or LDBND_RS04000.
- Acetyl-CoA + Hexanoyl-CoA (n-C6:0CoA) <-> 3-Oxooctanoyl-CoA + CoA in the cytoplasm. acetyl-CoA C-acyltransferase (hexanoyl-CoA) (r) (EC 2.3.1.16), encoded by LDBND_RS04000 or WP_013439428.1.
- Acetyl-CoA + Octanoyl-CoA (n-C8:0CoA) <-> 3-Oxodecanoyl-CoA + CoA in the cytoplasm. acetyl-CoA C-acyltransferase (octanoyl-CoA) (r) (EC 2.3.1.16), encoded by WP_013439428.1 or LDBND_RS04000.
- Acetyl-CoA + Decanoyl-CoA (n-C10:0CoA) <-> 3-Oxododecanoyl-CoA + CoA in the cytoplasm. acetyl-CoA C-acyltransferase (decanoyl-CoA) (r) (EC 2.3.1.16), encoded by WP_013439428.1 or LDBND_RS04000.
- Acetyl-CoA + Dodecanoyl-CoA (n-C12:0CoA) <-> 3-Oxotetradecanoyl-CoA + CoA in the cytoplasm. acetyl-CoA C-acyltransferase (dodecanoyl-CoA) (r) (EC 2.3.1.16), encoded by WP_013439428.1 or LDBND_RS04000.
- Acetyl-CoA + Tetradecanoyl-CoA (n-C14:0CoA) <-> 3-oxopalmitoyl-CoA(4-) + CoA in the cytoplasm. acetyl-CoA C-acyltransferase (tetradecanoyl-CoA) (r) (EC 2.3.1.16), encoded by WP_013439428.1 or LDBND_RS04000.
- H2O + O-Acylcarnitine <-> R total + L-Carnitine + H+ in the cytoplasm. O-Acylcarnitine acylhydrolase, encoded by LDBND_RS02625.
- Acetyl-CoA + ATP + Bicarbonate -> ADP + H+ + Malonyl-CoA + phosphate in the cytoplasm. Acetyl Coenzyme A Carboxylase (EC 6.4.1.2), encoded by WP_013439822.1.
- acyl carrier protein + Acetyl-CoA <-> Acetyl-ACP + CoA in the cytoplasm. Acetyl Coenzyme A Acp Transacylase (EC 2.3.1.38), encoded by LDBND_RS04085 and LDBND_RS04065.
- O2 + Palmitoyl-CoA (n-C16:0CoA) + All-trans-Retinol -> Retinyl Palmitate + CoA + H2O in the cytoplasm. Palmitoyl-CoA:retinol O-acyltransferase, encoded by WP_013439263.1 or LDBND_RS02865.

Genes: LDBND_RS04000, WP_013439428.1, LDBND_RS02625, WP_013439822.1, LDBND_RS04085, LDBND_RS04065, WP_013439263.1, LDBND_RS02865

Subsystem: Fatty acid oxidation